Pathway: Biosynthesis of secondary metabolites - Microbacterium sp. Clip185
KEGG pathway mcli01110
Organism: Microbacterium sp. Clip185 (Prokaryotes > Bacteria > Actinomycetota > Microbacterium)
Genes are placed on KEGG's reference pathway by orthology. The organism may not use every step.
Only part of this genome's gene assignments is listed here.
Class: Pathway map

Histidine biosynthesis, PRPP => histidine (module M00026, complete in this genome)
1) 5-Phospho-alpha-D-ribose 1-diphosphate <=> 1-(5-Phospho-D-ribosyl)-ATP. 1-(5-Phospho-D-ribosyl)-ATP + Diphosphate <=> ATP + 5-Phospho-alpha-D-ribose 1-diphosphate (R01071, EC 2.4.2.17). Catalysed by ATP phosphoribosyltransferase: hisG (PQV94_07665).
2) 1-(5-Phospho-D-ribosyl)-ATP <=> Phosphoribosyl-AMP. 1-(5-Phospho-D-ribosyl)-ATP + H2O <=> Phosphoribosyl-AMP + Diphosphate (R04035, EC 3.6.1.31). Catalysed by phosphoribosyl-ATP pyrophosphohydrolase: PQV94_07660.
3) Phosphoribosyl-AMP <=> 5-(5-Phospho-D-ribosylaminoformimino)-1-(5-phosphoribosyl)-imidazole-4-carboxamide. Phosphoribosyl-AMP + H2O <=> 5-(5-Phospho-D-ribosylaminoformimino)-1-(5-phosphoribosyl)-imidazole-4-carboxamide (R04037, EC 3.5.4.19). Catalysed by phosphoribosyl-AMP cyclohydrolase: hisI (PQV94_07675).
4) 5-(5-Phospho-D-ribosylaminoformimino)-1-(5-phosphoribosyl)-imidazole-4-carboxamide <=> N-(5'-Phospho-D-1'-ribulosylformimino)-5-amino-1-(5''-phospho-D-ribosyl)-4-imidazolecarboxamide. Reaction R04640.
5) N-(5'-Phospho-D-1'-ribulosylformimino)-5-amino-1-(5''-phospho-D-ribosyl)-4-imidazolecarboxamide <=> D-erythro-1-(Imidazol-4-yl)glycerol 3-phosphate. N-(5'-Phospho-D-1'-ribulosylformimino)-5-amino-1-(5''-phospho-D-ribosyl)-4-imidazolecarboxamide + L-Glutamine <=> D-erythro-1-(Imidazol-4-yl)glycerol 3-phosphate + 1-(5'-Phosphoribosyl)-5-amino-4-imidazolecarboxamide + L-Glutamate (R04558, EC 4.3.2.10). Catalysed by imidazole glycerol-phosphate synthase subunit HisH: hisH (PQV94_05470).
6) D-erythro-1-(Imidazol-4-yl)glycerol 3-phosphate <=> 3-(Imidazol-4-yl)-2-oxopropyl phosphate. Reaction R03457.
7) 3-(Imidazol-4-yl)-2-oxopropyl phosphate <=> L-Histidinol phosphate. Reaction R03243.
8) L-Histidinol phosphate <=> L-Histidinol. Reaction R03013.
9) L-Histidinol <=> L-Histidinal. L-Histidinol + NAD+ <=> L-Histidinal + NADH + H+ (R03012, EC 1.1.1.23). Catalysed by histidinol dehydrogenase: hisD (PQV94_06325).
10) L-Histidinal <=> L-Histidine. L-Histidinal + H2O + NAD+ <=> L-Histidine + NADH + H+ (R01163, EC 1.1.1.23). Catalysed by histidinol dehydrogenase: hisD.

C5 isoprenoid biosynthesis, non-mevalonate pathway (module M00096, complete in this genome)
1) D-Glyceraldehyde 3-phosphate + Pyruvate <=> 1-Deoxy-D-xylulose 5-phosphate. Reaction R05636.
2) 1-Deoxy-D-xylulose 5-phosphate <=> 2-C-Methyl-D-erythritol 4-phosphate. 2-C-Methyl-D-erythritol 4-phosphate + NADP+ <=> 1-Deoxy-D-xylulose 5-phosphate + NADPH + H+ (R05688, EC 1.1.1.267). Catalysed by 1-deoxy-D-xylulose-5-phosphate reductoisomerase: dxr (PQV94_04965).
3) 2-C-Methyl-D-erythritol 4-phosphate <=> 4-(Cytidine 5'-diphospho)-2-C-methyl-D-erythritol. 2-C-Methyl-D-erythritol 4-phosphate + CTP <=> 4-(Cytidine 5'-diphospho)-2-C-methyl-D-erythritol + Diphosphate (R05633, EC 2.7.7.60). Catalysed by 2-C-methyl-D-erythritol 4-phosphate cytidylyltransferase / 2-C-methyl-D-erythritol 2,4-cyclodiphosphate synthase: ispD (PQV94_11380).
4) 4-(Cytidine 5'-diphospho)-2-C-methyl-D-erythritol <=> 2-Phospho-4-(cytidine 5'-diphospho)-2-C-methyl-D-erythritol. Reaction R05634.
5) 2-Phospho-4-(cytidine 5'-diphospho)-2-C-methyl-D-erythritol <=> 2-C-Methyl-D-erythritol 2,4-cyclodiphosphate. 2-Phospho-4-(cytidine 5'-diphospho)-2-C-methyl-D-erythritol <=> 2-C-Methyl-D-erythritol 2,4-cyclodiphosphate + CMP (R05637, EC 4.6.1.12). Catalysed by 2-C-methyl-D-erythritol 4-phosphate cytidylyltransferase / 2-C-methyl-D-erythritol 2,4-cyclodiphosphate synthase: ispD.
6) 2-C-Methyl-D-erythritol 2,4-cyclodiphosphate <=> 1-Hydroxy-2-methyl-2-butenyl 4-diphosphate. 2-C-Methyl-D-erythritol 2,4-cyclodiphosphate + 2 Reduced ferredoxin <=> 1-Hydroxy-2-methyl-2-butenyl 4-diphosphate + H2O + 2 Oxidized ferredoxin (R08689, EC 1.17.7.1). Catalysed by (E)-4-hydroxy-3-methylbut-2-enyl-diphosphate synthase: ispG (PQV94_04995). Alternatively: 1-Hydroxy-2-methyl-2-butenyl 4-diphosphate + H2O + Oxidized flavodoxin <=> 2-C-Methyl-D-erythritol 2,4-cyclodiphosphate + Reduced flavodoxin (R10859, EC 1.17.7.3). Catalysed by (E)-4-hydroxy-3-methylbut-2-enyl-diphosphate synthase: ispG.
7) 1-Hydroxy-2-methyl-2-butenyl 4-diphosphate <=> Isopentenyl diphosphate. Reaction R05884.
8) Isopentenyl diphosphate <=> Dimethylallyl diphosphate (R01123, EC 5.3.3.2). Catalysed by isopentenyl-diphosphate Delta-isomerase: fni (PQV94_07570), idi (PQV94_09640).

Ornithine-ammonia cycle (module M00978, complete in this genome)
1) Ammonia <=> L-Glutamine. Reaction R00253.
2) L-Glutamine <=> Carbamoyl phosphate. 2 ATP + L-Glutamine + HCO3- + H2O <=> 2 ADP + Orthophosphate + L-Glutamate + Carbamoyl phosphate (R00575, EC 6.3.5.5). Catalysed by carbamoyl-phosphate synthase large subunit: carB (PQV94_07615); carbamoyl-phosphate synthase small subunit: carA (PQV94_07610).
3) Carbamoyl phosphate <=> L-Citrulline. Carbamoyl phosphate + L-Ornithine <=> Orthophosphate + L-Citrulline (R01398, EC 2.1.3.3). Catalysed by ornithine carbamoyltransferase: argF (PQV94_05605).
4) L-Citrulline <=> N-(L-Arginino)succinate. ATP + L-Citrulline + L-Aspartate <=> AMP + Diphosphate + N-(L-Arginino)succinate (R01954, EC 6.3.4.5). Catalysed by argininosuccinate synthase: argG (PQV94_15820).
5) N-(L-Arginino)succinate <=> L-Arginine. N-(L-Arginino)succinate <=> Fumarate + L-Arginine (R01086, EC 4.3.2.1). Catalysed by argininosuccinate lyase: argH (PQV94_05615).
6) L-Arginine <=> CO2 + Ammonia. L-Arginine + 2 H2O <=> L-Ornithine + CO2 + 2 Ammonia (R13308, EC 3.5.3.27). Catalysed by arginine dihydrolase: PQV94_02165.

Cysteine biosynthesis, serine => cysteine (module M00021, complete in this genome)
1) L-Serine <=> O-Acetyl-L-serine. L-Serine + Acetyl-CoA <=> O-Acetyl-L-serine + CoA (R00586, EC 2.3.1.30). Catalysed by serine O-acetyltransferase: cysE (PQV94_04810).
2) O-Acetyl-L-serine + Hydrogen sulfide <=> L-Cysteine. O-Acetyl-L-serine + Hydrogen sulfide <=> L-Cysteine + Acetate (R00897, EC 2.5.1.47). Catalysed by cysteine synthase: cysK (PQV94_04815).

Leucine biosynthesis, 2-oxoisovalerate => 2-oxoisocaproate (module M00432, complete in this genome)
1) 3-Methyl-2-oxobutanoic acid + Acetyl-CoA <=> alpha-Isopropylmalate. Reaction R01213.
2) alpha-Isopropylmalate <=> (2R,3S)-3-Isopropylmalate. alpha-Isopropylmalate <=> 2-Isopropylmaleate + H2O (R03968, EC 4.2.1.33). Catalysed by 3-isopropylmalate/(R)-2-methylmalate dehydratase small subunit: leuD (PQV94_08855). Then: (2R,3S)-3-Isopropylmalate <=> 2-Isopropylmaleate + H2O (R04001, EC 4.2.1.33). Catalysed by 3-isopropylmalate/(R)-2-methylmalate dehydratase small subunit: leuD.
3) (2R,3S)-3-Isopropylmalate => 4-Methyl-2-oxopentanoate. Reaction R04426 then R01652.

Heme biosynthesis, plants and bacteria, glutamate => heme (module M00121, partly present)
1) L-Glutamate <=> L-Glutamyl-tRNA(Glu). tRNA(Glu) + L-Glutamate + ATP <=> L-Glutamyl-tRNA(Glu) + Diphosphate + AMP (R05578, EC 6.1.1.17). Catalysed by glutamyl-tRNA synthetase: gltX (PQV94_09055).
2) L-Glutamyl-tRNA(Glu) <=> (S)-4-Amino-5-oxopentanoate. Reaction R04109.
3) (S)-4-Amino-5-oxopentanoate <=> 5-Aminolevulinate. Reaction R02272.
4) 5-Aminolevulinate <=> Porphobilinogen. 2 5-Aminolevulinate <=> Porphobilinogen + 2 H2O (R00036, EC 4.2.1.24). Catalysed by porphobilinogen synthase: hemB (PQV94_01740).
5) Porphobilinogen <=> Hydroxymethylbilane. 4 Porphobilinogen + H2O <=> Hydroxymethylbilane + 4 Ammonia (R00084, EC 2.5.1.61). Catalysed by hydroxymethylbilane synthase: hemC (PQV94_01750).
6) Hydroxymethylbilane <=> Uroporphyrinogen III. Reaction R03165.
7) Uroporphyrinogen III <=> Coproporphyrinogen III. Uroporphyrinogen III <=> Coproporphyrinogen III + 4 CO2 (R03197, EC 4.1.1.37). Catalysed by uroporphyrinogen decarboxylase: hemE (PQV94_01780).
8) Coproporphyrinogen III <=> Protoporphyrinogen IX. Reaction R03220 or R06895.
9) Protoporphyrinogen IX <=> Protoporphyrin. Protoporphyrinogen IX + 3 Oxygen <=> Protoporphyrin + 3 Hydrogen peroxide (R03222, EC 1.3.3.4). Catalysed by protoporphyrinogen/coproporphyrinogen III oxidase: hemG (PQV94_01775).
10) Protoporphyrin <=> Heme. Reaction R00310.

Threonine biosynthesis, aspartate => homoserine => threonine (module M00018, partly present)
1) L-Aspartate <=> 4-Phospho-L-aspartate. ATP + L-Aspartate <=> ADP + 4-Phospho-L-aspartate (R00480, EC 2.7.2.4). Catalysed by aspartate kinase: PQV94_11765.
2) 4-Phospho-L-aspartate <=> L-Aspartate 4-semialdehyde. Reaction R02291.
3) L-Aspartate 4-semialdehyde <=> L-Homoserine. Reaction R01773 or R01775.
4) L-Homoserine <=> O-Phospho-L-homoserine. ATP + L-Homoserine <=> ADP + O-Phospho-L-homoserine (R01771, EC 2.7.1.39). Catalysed by homoserine kinase: thrB (PQV94_04790).
5) O-Phospho-L-homoserine <=> L-Threonine. O-Phospho-L-homoserine + H2O <=> L-Threonine + Orthophosphate (R01466, EC 4.2.3.1). Catalysed by threonine synthase: thrC (PQV94_04785).

Trehalose biosynthesis, D-glucose-1P => trehalose (module M00565, partly present)
1) D-Glucose 1-phosphate <=> ADP-glucose. ATP + D-Glucose 1-phosphate <=> Diphosphate + ADP-glucose (R00948, EC 2.7.7.27). Catalysed by glucose-1-phosphate adenylyltransferase: glgC (PQV94_07955).
2) ADP-glucose <=> Amylose. Reaction R02421.
3) Amylose <=> Starch. Reaction R02110.
4) Starch <=> Maltodextrin. Reaction R11261.
5) Maltodextrin <=> 1-alpha-D-[(1->4)-alpha-D-Glucosyl](n-1)-alpha-D-glucopyranoside (R01824, EC 5.4.99.15). Catalysed by (1->4)-alpha-D-glucan 1-alpha-D-glucosylmutase: treY (PQV94_13935).
6) 1-alpha-D-[(1->4)-alpha-D-Glucosyl](n-1)-alpha-D-glucopyranoside <=> alpha,alpha-Trehalose. 1-alpha-D-[(1->4)-alpha-D-Glucosyl](n-1)-alpha-D-glucopyranoside + H2O <=> alpha,alpha-Trehalose + Maltodextrin (R11256, EC 3.2.1.141). Catalysed by maltooligosyltrehalose trehalohydrolase: treZ (PQV94_13930).

Further reactions
  (R)-Mevalonate <=> (R)-5-Phosphomevalonate. ATP + (R)-Mevalonate <=> ADP + (R)-5-Phosphomevalonate (R02245, EC 2.7.1.36). Catalysed by mevalonate kinase: mvk (PQV94_07585).
  Isochorismate <=> 2-Succinyl-5-enolpyruvyl-6-hydroxy-3-cyclohexene-1-carboxylate. Isochorismate + 2-Oxoglutarate <=> 2-Succinyl-5-enolpyruvyl-6-hydroxy-3-cyclohexene-1-carboxylate + CO2 (R08165, EC 2.2.1.9). Catalysed by 2-succinyl-5-enolpyruvyl-6-hydroxy-3-cyclohexene-1-carboxylate synthase: menD (PQV94_12875).
  Pyruvate <=> (S)-2-Acetolactate. (S)-2-Acetolactate + CO2 <=> 2 Pyruvate (R00226, EC 2.2.1.6). Catalysed by acetolactate synthase I/III small subunit: ilvN (PQV94_09125).
  (S)-2-Acetolactate <=> 3-Hydroxy-3-methyl-2-oxobutanoic acid (R05071, EC 1.1.1.86). Catalysed by ketol-acid reductoisomerase: ilvC (PQV94_09120).
  3-Hydroxy-3-methyl-2-oxobutanoic acid <=> (R)-2,3-Dihydroxy-3-methylbutanoate. (R)-2,3-Dihydroxy-3-methylbutanoate + NADP+ <=> 3-Hydroxy-3-methyl-2-oxobutanoic acid + NADPH + H+ (R04440, EC 1.1.1.86). Catalysed by ketol-acid reductoisomerase: ilvC.
  2-Oxobutanoate <=> (S)-2-Aceto-2-hydroxybutanoate. Pyruvate + 2-Oxobutanoate <=> (S)-2-Aceto-2-hydroxybutanoate + CO2 (R08648, EC 2.2.1.6). Catalysed by acetolactate synthase I/III small subunit: ilvN.
  (S)-2-Aceto-2-hydroxybutanoate <=> (R)-3-Hydroxy-3-methyl-2-oxopentanoate (R05069, EC 1.1.1.86). Catalysed by ketol-acid reductoisomerase: ilvC.
  (R)-3-Hydroxy-3-methyl-2-oxopentanoate <=> (R)-2,3-Dihydroxy-3-methylpentanoate. (R)-2,3-Dihydroxy-3-methylpentanoate + NADP+ <=> (R)-3-Hydroxy-3-methyl-2-oxopentanoate + NADPH + H+ (R05068, EC 1.1.1.86). Catalysed by ketol-acid reductoisomerase: ilvC.
  Glycine <=> L-Serine. 5,10-Methylenetetrahydrofolate + Glycine + H2O <=> Tetrahydrofolate + L-Serine (R00945, EC 2.1.2.1). Catalysed by glycine hydroxymethyltransferase: PQV94_03775.
  Glycine <=> Ammonia. Glycine + Tetrahydrofolate + NAD+ <=> 5,10-Methylenetetrahydrofolate + Ammonia + CO2 + NADH + H+ (R01221, EC 1.4.1.27). Catalysed by dihydrolipoyl dehydrogenase: lpdA (PQV94_06115), lpdA (PQV94_07160); glycine cleavage system H protein: gcvH (PQV94_09900).
  GTP <=> 2,5-Diamino-6-(5-phospho-D-ribosylamino)pyrimidin-4(3H)-one. GTP + 4 H2O <=> Formate + 2,5-Diamino-6-(5-phospho-D-ribosylamino)pyrimidin-4(3H)-one + 2 Orthophosphate (R00425, EC 3.5.4.25). Catalysed by 3,4-dihydroxy 2-butanone 4-phosphate synthase / GTP cyclohydrolase II: ribA (PQV94_03900).
  2,5-Diamino-6-(5-phospho-D-ribosylamino)pyrimidin-4(3H)-one <=> 5-Amino-6-(5'-phosphoribosylamino)uracil. 2,5-Diamino-6-(5-phospho-D-ribosylamino)pyrimidin-4(3H)-one + H2O <=> 5-Amino-6-(5'-phosphoribosylamino)uracil + Ammonia (R03459, EC 3.5.4.26). Catalysed by diaminohydroxyphosphoribosylaminopyrimidine deaminase / 5-amino-6-(5-phosphoribosylamino)uracil reductase: ribD (PQV94_03910).
  5-Amino-6-(5'-phosphoribosylamino)uracil <=> 5-Amino-6-(5'-phospho-D-ribitylamino)uracil. 5-Amino-6-(5'-phospho-D-ribitylamino)uracil + NADP+ <=> 5-Amino-6-(5'-phosphoribosylamino)uracil + NADPH + H+ (R03458, EC 1.1.1.193). Catalysed by diaminohydroxyphosphoribosylaminopyrimidine deaminase / 5-amino-6-(5-phosphoribosylamino)uracil reductase: ribD.
  D-Ribulose 5-phosphate <=> L-3,4-Dihydroxybutan-2-one 4-phosphate. D-Ribulose 5-phosphate <=> L-3,4-Dihydroxybutan-2-one 4-phosphate + Formate (R07281, EC 4.1.99.12). Catalysed by 3,4-dihydroxy 2-butanone 4-phosphate synthase / GTP cyclohydrolase II: ribA.
  5-Amino-6-(1-D-ribitylamino)uracil + L-3,4-Dihydroxybutan-2-one 4-phosphate <=> 6,7-Dimethyl-8-(D-ribityl)lumazine. 5-Amino-6-(1-D-ribitylamino)uracil + L-3,4-Dihydroxybutan-2-one 4-phosphate <=> 6,7-Dimethyl-8-(D-ribityl)lumazine + 2 H2O + Orthophosphate (R04457, EC 2.5.1.78). Catalysed by 6,7-dimethyl-8-ribityllumazine synthase: ribH (PQV94_03895).
  Uroporphyrinogen III <=> Precorrin 2. 2 S-Adenosyl-L-methionine + Uroporphyrinogen III <=> 2 S-Adenosyl-L-homocysteine + Precorrin 2 (R03194, EC 2.1.1.107). Catalysed by uroporphyrin-III C-methyltransferase: cobA (PQV94_08165).
  Indoleglycerol phosphate <=> Indole. Indoleglycerol phosphate <=> Indole + D-Glyceraldehyde 3-phosphate (R02340, EC 4.2.1.20). Catalysed by tryptophan synthase alpha chain: trpA (PQV94_07700).
  L-Methionine <=> S-Adenosyl-L-methionine. Orthophosphate + Diphosphate + S-Adenosyl-L-methionine <=> ATP + L-Methionine + H2O (R00177, EC 2.5.1.6). Catalysed by S-adenosylmethionine synthetase: metK (PQV94_07635).
  (2S,4S)-4-Hydroxy-2,3,4,5-tetrahydrodipicolinate <=> 2,3,4,5-Tetrahydrodipicolinate. 2,3,4,5-Tetrahydrodipicolinate + NAD+ + H2O <=> (2S,4S)-4-Hydroxy-2,3,4,5-tetrahydrodipicolinate + NADH + H+ (R04198, EC 1.17.1.8). Catalysed by 4-hydroxy-tetrahydrodipicolinate reductase: dapB (PQV94_05310).
  (2S,4S)-4-Hydroxy-2,3,4,5-tetrahydrodipicolinate <=> 2,3,4,5-Tetrahydrodipicolinate. 2,3,4,5-Tetrahydrodipicolinate + NADP+ + H2O <=> (2S,4S)-4-Hydroxy-2,3,4,5-tetrahydrodipicolinate + NADPH + H+ (R04199, EC 1.17.1.8). Catalysed by 4-hydroxy-tetrahydrodipicolinate reductase: dapB.
  LL-2,6-Diaminoheptanedioate <=> meso-2,6-Diaminoheptanedioate (R02735, EC 5.1.1.7). Catalysed by diaminopimelate epimerase: dapF (PQV94_05425).
  2-Dehydro-3-deoxy-D-arabino-heptonate 7-phosphate <=> 3-Dehydroquinate. 2-Dehydro-3-deoxy-D-arabino-heptonate 7-phosphate <=> 3-Dehydroquinate + Orthophosphate (R03083, EC 4.2.3.4). Catalysed by 3-dehydroquinate synthase: aroB (PQV94_07520).
  Shikimate 3-phosphate <=> 5-O-(1-Carboxyvinyl)-3-phosphoshikimate. Phosphoenolpyruvate + Shikimate 3-phosphate <=> Orthophosphate + 5-O-(1-Carboxyvinyl)-3-phosphoshikimate (R03460, EC 2.5.1.19). Catalysed by 3-phosphoshikimate 1-carboxyvinyltransferase: aroA (PQV94_04510).
  Isocitrate <=> Glyoxylate. Isocitrate <=> Succinate + Glyoxylate (R00479, EC 4.1.3.1). Catalysed by isocitrate/methylisocitrate lyase: aceA (PQV94_12445).
  Indoleglycerol phosphate <=> L-Tryptophan. L-Serine + Indoleglycerol phosphate <=> L-Tryptophan + D-Glyceraldehyde 3-phosphate + H2O (R02722, EC 4.2.1.20). Catalysed by tryptophan synthase alpha chain: trpA.
  (R)-Pantoate + beta-Alanine <=> Pantothenate. ATP + (R)-Pantoate + beta-Alanine <=> AMP + Diphosphate + Pantothenate (R02473, EC 6.3.2.1). Catalysed by pantoate--beta-alanine ligase: panC (PQV94_14705).
  dTDP-glucose <=> dTDP-4-oxo-6-deoxy-D-glucose. dTDP-glucose <=> dTDP-4-oxo-6-deoxy-D-glucose + H2O (R06513, EC 4.2.1.46). Catalysed by dTDP-glucose 4,6-dehydratase: rfbB (PQV94_04245).
  Prephenate <=> Phenylpyruvate. Prephenate <=> Phenylpyruvate + H2O + CO2 (R01373, EC 4.2.1.51). Catalysed by prephenate dehydratase: pheA (PQV94_02420).
  L-Arogenate <=> L-Phenylalanine. L-Arogenate <=> L-Phenylalanine + H2O + CO2 (R00691, EC 4.2.1.51). Catalysed by prephenate dehydratase: pheA.
  cis-beta-D-Glucosyl-2-hydroxycinnamate <=> cis-2-Hydroxycinnamate. cis-beta-D-Glucosyl-2-hydroxycinnamate + H2O <=> cis-2-Hydroxycinnamate + D-Glucose (R04998, EC 3.2.1.21). Catalysed by beta-glucosidase: PQV94_15220.
  Phosphoenolpyruvate + Glycerone <=> Pyruvate + Glycerone phosphate (R01012, EC 2.7.1.121). Catalysed by phosphoenolpyruvate---glycerone phosphotransferase subunit DhaK: dhaK (PQV94_04950).
  Pyruvate <=> Phosphoenolpyruvate. ATP + Pyruvate <=> ADP + Phosphoenolpyruvate (R00200, EC 2.7.1.40). Catalysed by pyruvate kinase: pyk (PQV94_07725).
  Pyruvate <=> Acetyl-CoA. Pyruvate + CoA + NAD+ <=> Acetyl-CoA + CO2 + NADH + H+ (R00209, EC 1.2.1.104). Catalysed by pyruvate dehydrogenase E1 component: aceE (PQV94_06990); dihydrolipoyl dehydrogenase: lpdA; pyruvate dehydrogenase E2 component (dihydrolipoyllysine-residue acetyltransferase): sucB (PQV94_07155).
  Sinapyl alcohol <=> Syringyl lignin (R03919, EC 1.11.1.21). Catalysed by catalase-peroxidase: katG (PQV94_04380).
  Coniferyl alcohol <=> Guaiacyl lignin (R02596, EC 1.11.1.21). Catalysed by catalase-peroxidase: katG.
  4-Coumaryl alcohol <=> p-Hydroxyphenyl lignin (R04007, EC 1.11.1.21). Catalysed by catalase-peroxidase: katG.
  L-Valine <=> 3-Methyl-2-oxobutanoic acid. L-Valine + Pyruvate <=> 3-Methyl-2-oxobutanoic acid + L-Alanine (R01215, EC 2.6.1.66). Catalysed by alanine-synthesizing transaminase: PQV94_04455.
  2-Oxoglutarate <=> Succinyl-CoA. 2-Oxoglutarate + CoA + NAD+ <=> Succinyl-CoA + CO2 + NADH + H+ (R08549, EC 1.2.1.105). Catalysed by dihydrolipoyl dehydrogenase: lpdA.
  L-Glutamate <=> 2-Oxoglutarate. 2 L-Glutamate + NADP+ <=> L-Glutamine + 2-Oxoglutarate + NADPH + H+ (R00114, EC 1.4.1.13). Catalysed by glutamate synthase (NADPH) large chain: gltB (PQV94_07715).
  L-Glutamate <=> L-Glutamyl 5-phosphate. ATP + L-Glutamate <=> ADP + L-Glutamyl 5-phosphate (R00239, EC 2.7.2.11). Catalysed by glutamate 5-kinase: proB (PQV94_06675).
  N-Acetyl-L-glutamate <=> N-Acetyl-L-glutamate 5-phosphate. ATP + N-Acetyl-L-glutamate <=> ADP + N-Acetyl-L-glutamate 5-phosphate (R02649, EC 2.7.2.8). Catalysed by acetylglutamate kinase: argB (PQV94_05595).
  Uroporphyrinogen I <=> Coproporphyrinogen I. Uroporphyrinogen I <=> Coproporphyrinogen I + 4 CO2 (R04972, EC 4.1.1.37). Catalysed by uroporphyrinogen decarboxylase: hemE.
  Coproporphyrinogen III <=> Coproporphyrin III. Coproporphyrinogen III + 3 Oxygen <=> Coproporphyrin III + 3 Hydrogen peroxide (R04178, EC 1.3.3.15). Catalysed by protoporphyrinogen/coproporphyrinogen III oxidase: hemG.
  3-Phospho-D-glycerate <=> 3-Phosphonooxypyruvate. 3-Phospho-D-glycerate + NAD+ <=> 3-Phosphonooxypyruvate + NADH + H+ (R01513, EC 1.1.1.95). Catalysed by D-3-phosphoglycerate dehydrogenase / 2-oxoglutarate reductase: PQV94_00755.
  L-Serine <=> Pyruvate. L-Serine <=> Pyruvate + Ammonia (R00220, EC 4.3.1.19). Catalysed by threonine dehydratase: ilvA (PQV94_10335).
  L-Serine <=> O-Phospho-L-serine. O-Phospho-L-serine + H2O <=> L-Serine + Orthophosphate (R00582, EC 3.1.3.3). Catalysed by phosphoserine phosphatase: serB (PQV94_07960).
  O-Phospho-L-serine <=> 3-Phosphonooxypyruvate. O-Phospho-L-serine + 2-Oxoglutarate <=> 3-Phosphonooxypyruvate + L-Glutamate (R04173, EC 2.6.1.52). Catalysed by phosphoserine aminotransferase: serC (PQV94_11235).
  Ammonia <=> L-Glutamine. L-Glutamine + H2O <=> L-Glutamate + Ammonia (R00256, EC 3.5.1.2, 6.3.5.5). Catalysed by carbamoyl-phosphate synthase large subunit: carB; carbamoyl-phosphate synthase small subunit: carA; phosphoribosylformylglycinamidine synthase subunit PurQ / glutaminase: purQ (PQV94_15245).
  L-Proline <=> (S)-1-Pyrroline-5-carboxylate. L-Proline + NAD+ <=> (S)-1-Pyrroline-5-carboxylate + NADH + H+ (R01248, EC 1.5.1.2). Catalysed by pyrroline-5-carboxylate reductase: proC (PQV94_13055).
  L-Proline <=> (S)-1-Pyrroline-5-carboxylate. L-Proline + NADP+ <=> (S)-1-Pyrroline-5-carboxylate + NADPH + H+ (R01251, EC 1.5.1.2). Catalysed by pyrroline-5-carboxylate reductase: proC.
  ATP + Glycerol <=> ADP + sn-Glycerol 3-phosphate (R00847, EC 2.7.1.30). Catalysed by glycerol kinase: glpK (PQV94_04920).
  Phosphatidylcholine <=> 1,2-Diacyl-sn-glycerol. Phosphatidylcholine + H2O <=> 1,2-Diacyl-sn-glycerol + Choline phosphate (R01312, EC 3.1.4.3). Catalysed by phospholipase C: PQV94_07910.
  Phosphatidylethanolamine <=> 1,2-Diacyl-sn-glycerol. Phosphatidylethanolamine + H2O <=> 1,2-Diacyl-sn-glycerol + Ethanolamine phosphate (R02052, EC 3.1.4.3). Catalysed by phospholipase C: PQV94_07910.
  ADP <=> ATP. ATP + NDP <=> ADP + Nucleoside triphosphate (R00331, EC 2.7.4.6). Catalysed by nucleoside-diphosphate kinase: ndk (PQV94_06615).
  L-Ornithine <=> L-Glutamate 5-semialdehyde. L-Ornithine + 2-Oxoglutarate <=> L-Glutamate 5-semialdehyde + L-Glutamate (R00667, EC 2.6.1.13). Catalysed by ornithine--oxo-acid transaminase: rocD (PQV94_02170).
  N-Acetyl-L-glutamate 5-semialdehyde <=> N-Acetyl-L-glutamate 5-phosphate. N-Acetyl-L-glutamate 5-semialdehyde + Orthophosphate + NADP+ <=> N-Acetyl-L-glutamate 5-phosphate + NADPH + H+ (R03443, EC 1.2.1.38). Catalysed by N-acetyl-gamma-glutamyl-phosphate reductase: argC (PQV94_05585).
  D-Glyceraldehyde 3-phosphate <=> Glycerone phosphate (R01015, EC 5.3.1.1). Catalysed by triosephosphate isomerase (TIM): tpiA (PQV94_08110).
  D-Glyceraldehyde 3-phosphate <=> 3-Phospho-D-glyceroyl phosphate. D-Glyceraldehyde 3-phosphate + Orthophosphate + NAD+ <=> 3-Phospho-D-glyceroyl phosphate + NADH + H+ (R01061, EC 1.2.1.12). Catalysed by glyceraldehyde 3-phosphate dehydrogenase (phosphorylating): gap (PQV94_08120).
  D-Glyceraldehyde 3-phosphate + Sedoheptulose 7-phosphate <=> D-Erythrose 4-phosphate + D-Fructose 6-phosphate. Sedoheptulose 7-phosphate + D-Glyceraldehyde 3-phosphate <=> D-Erythrose 4-phosphate + D-Fructose 6-phosphate (R08575, EC 2.2.1.2). Catalysed by transaldolase: tal (PQV94_08075).
  D-Fructose 6-phosphate <=> D-Fructose 1,6-bisphosphate. D-Fructose 1,6-bisphosphate + H2O <=> D-Fructose 6-phosphate + Orthophosphate (R00762, EC 3.1.3.11). Catalysed by fructose-1,6-bisphosphatase II: glpX (PQV94_10245).
  2-Oxoadipate <=> Glutaryl-CoA. 2-Oxoadipate + CoA + NAD+ <=> Glutaryl-CoA + CO2 + NADH + H+ (R01933, EC 1.2.1.-). Catalysed by dihydrolipoyl dehydrogenase: lpdA.
  Glutaryl-CoA <=> Crotonoyl-CoA. Glutaryl-CoA + Electron-transferring flavoprotein <=> Crotonoyl-CoA + Reduced electron-transferring flavoprotein + CO2 (R02488, EC 1.3.8.6). Catalysed by glutaryl-CoA dehydrogenase: PQV94_02180.
  Indole <=> L-Tryptophan. L-Serine + Indole <=> L-Tryptophan + H2O (R00674, EC 4.2.1.20). Catalysed by tryptophan synthase alpha chain: trpA.
  D-Glucose 1-phosphate <=> alpha-D-Glucose 6-phosphate (R00959, EC 5.4.2.2). Catalysed by phosphoglucomutase: pgm (PQV94_02415).
  alpha-D-Glucose 6-phosphate <=> beta-D-Glucose 6-phosphate (R02739, EC 5.3.1.9). Catalysed by glucose-6-phosphate isomerase: pgi (PQV94_10520).
  D-Glucono-1,5-lactone 6-phosphate <=> 6-Phospho-D-gluconate. D-Glucono-1,5-lactone 6-phosphate + H2O <=> 6-Phospho-D-gluconate (R02035, EC 3.1.1.31). Catalysed by 6-phosphogluconolactonase: pgl (PQV94_08095), pgl (PQV94_13325).
  6-Phospho-D-gluconate <=> D-Ribulose 5-phosphate. 6-Phospho-D-gluconate + NADP+ <=> D-Ribulose 5-phosphate + CO2 + NADPH + H+ (R01528, EC 1.1.1.44). Catalysed by 6-phosphogluconate dehydrogenase: gnd (PQV94_06045), gndA (PQV94_10490).
  6-Phospho-D-gluconate <=> D-Ribulose 5-phosphate. 6-Phospho-D-gluconate + NAD+ <=> D-Ribulose 5-phosphate + CO2 + NADH + H+ (R10221, EC 1.1.1.343). Catalysed by 6-phosphogluconate dehydrogenase: gnd, gndA.
  alpha-D-Glucose 6-phosphate <=> beta-D-Fructose 6-phosphate (R02740, EC 5.3.1.9). Catalysed by glucose-6-phosphate isomerase: pgi.
  alpha-D-Glucose 6-phosphate <=> D-Fructose 6-phosphate (R13199, EC 5.3.1.9). Catalysed by glucose-6-phosphate isomerase: pgi.
  D-Glucose 1-phosphate <=> D-Glucose 6-phosphate (R08639, EC 5.4.2.2). Catalysed by phosphoglucomutase: pgm.
  D-Glucose 6-phosphate <=> D-Fructose 6-phosphate (R00771, EC 5.3.1.9). Catalysed by glucose-6-phosphate isomerase: pgi.
  L-Homoserine <=> O-Succinyl-L-homoserine. Succinyl-CoA + L-Homoserine <=> CoA + O-Succinyl-L-homoserine (R01777, EC 2.3.1.46). Catalysed by homoserine O-acetyltransferase/O-succinyltransferase: PQV94_04585.
  Succinate <=> Succinyl-CoA. ATP + Succinate + CoA <=> ADP + Orthophosphate + Succinyl-CoA (R00405, EC 6.2.1.5). Catalysed by succinyl-CoA synthetase alpha subunit: sucD (PQV94_03640); succinyl-CoA synthetase beta subunit: sucC (PQV94_03635).
  Succinate <=> Fumarate. Quinone + Succinate <=> Hydroquinone + Fumarate (R02164, EC 1.3.5.1). Catalysed by succinate dehydrogenase flavoprotein subunit: sdhA (PQV94_03960).
  L-Threonine <=> 2-Oxobutanoate. L-Threonine <=> 2-Oxobutanoate + Ammonia (R00996, EC 4.3.1.19). Catalysed by threonine dehydratase: ilvA.
  IMP <=> 1-(5'-Phosphoribosyl)-5-formamido-4-imidazolecarboxamide. IMP + H2O <=> 1-(5'-Phosphoribosyl)-5-formamido-4-imidazolecarboxamide (R01127, EC 3.5.4.10). Catalysed by phosphoribosylaminoimidazolecarboxamide formyltransferase / IMP cyclohydrolase: purH (PQV94_03665).
  Xanthosine 5'-phosphate <=> Xanthine. Xanthosine 5'-phosphate + Diphosphate <=> Xanthine + 5-Phospho-alpha-D-ribose 1-diphosphate (R02142, EC 2.4.2.8). Catalysed by hypoxanthine phosphoribosyltransferase: hpt (PQV94_14755).
  Ethanol <=> Acetaldehyde. Ethanol + NAD+ <=> Acetaldehyde + NADH + H+ (R00754, EC 1.1.1.1). Catalysed by acetaldehyde dehydrogenase / alcohol dehydrogenase: adhE (PQV94_09115).
  5-Phosphoribosylamine <=> 5-Phospho-alpha-D-ribose 1-diphosphate. 5-Phosphoribosylamine + Diphosphate + L-Glutamate <=> L-Glutamine + 5-Phospho-alpha-D-ribose 1-diphosphate + H2O (R01072, EC 2.4.2.14). Catalysed by amidophosphoribosyltransferase: purF (PQV94_15125).
  beta-D-Glucose <=> beta-D-Glucose 6-phosphate. Polyphosphate + beta-D-Glucose <=> Polyphosphate + beta-D-Glucose 6-phosphate (R02187, EC 2.7.1.63). Catalysed by polyphosphate glucokinase: PQV94_07085.
  alpha-D-Glucose <=> alpha-D-Glucose 6-phosphate. Polyphosphate + alpha-D-Glucose <=> Polyphosphate + alpha-D-Glucose 6-phosphate (R02189, EC 2.7.1.63). Catalysed by polyphosphate glucokinase: PQV94_07085.
  Bilirubin beta-diglucuronide <=> D-Urobilinogen. Bilirubin beta-diglucuronide + 2 H2O + 3 Reduced acceptor <=> D-Urobilinogen + 2 D-Glucuronate + 3 Acceptor (R04979, EC 3.2.1.31). Catalysed by beta-glucuronidase: uidA (PQV94_02650).
  Prunasin <=> Mandelonitrile. Prunasin + H2O <=> Mandelonitrile + D-Glucose (R02558, EC 3.2.1.21). Catalysed by beta-glucosidase: PQV94_15220.
  Prunasin <=> Amygdalin. Prunasin + D-Glucose <=> Amygdalin + H2O (R02985, EC 3.2.1.21). Catalysed by beta-glucosidase: PQV94_15220.
  5'-Phosphoribosyl-N-formylglycinamide <=> 2-(Formamido)-N1-(5'-phosphoribosyl)acetamidine. ATP + 5'-Phosphoribosyl-N-formylglycinamide + L-Glutamine + H2O <=> ADP + Orthophosphate + 2-(Formamido)-N1-(5'-phosphoribosyl)acetamidine + L-Glutamate (R04463, EC 6.3.5.3). Catalysed by phosphoribosylformylglycinamidine synthase subunit PurS: purS (PQV94_15240); phosphoribosylformylglycinamidine synthase subunit PurQ / glutaminase: purQ; phosphoribosylformylglycinamidine synthase subunit PurL: purL (PQV94_15695).
  2-(Formamido)-N1-(5'-phosphoribosyl)acetamidine <=> Aminoimidazole ribotide. ATP + 2-(Formamido)-N1-(5'-phosphoribosyl)acetamidine <=> ADP + Orthophosphate + Aminoimidazole ribotide (R04208, EC 6.3.3.1). Catalysed by phosphoribosylformylglycinamidine cyclo-ligase: purM (PQV94_15130).
  1-(5'-Phosphoribosyl)-5-amino-4-(N-succinocarboxamide)-imidazole <=> 1-(5'-Phosphoribosyl)-5-amino-4-imidazolecarboxamide. 1-(5'-Phosphoribosyl)-5-amino-4-(N-succinocarboxamide)-imidazole <=> Fumarate + 1-(5'-Phosphoribosyl)-5-amino-4-imidazolecarboxamide (R04559, EC 4.3.2.2). Catalysed by adenylosuccinate lyase: purB (PQV94_00410).
  1-(5'-Phosphoribosyl)-5-amino-4-imidazolecarboxamide <=> 1-(5'-Phosphoribosyl)-5-formamido-4-imidazolecarboxamide. 10-Formyltetrahydrofolate + 1-(5'-Phosphoribosyl)-5-amino-4-imidazolecarboxamide <=> Tetrahydrofolate + 1-(5'-Phosphoribosyl)-5-formamido-4-imidazolecarboxamide (R04560, EC 2.1.2.3). Catalysed by phosphoribosylaminoimidazolecarboxamide formyltransferase / IMP cyclohydrolase: purH.
  Links Sinigrin and Sinigrin-6-phosphate. Sinigrin + Protein N(pi)-phospho-L-histidine <=> Sinigrin-6-phosphate + Protein histidine (R13791, EC 2.7.1.-). Catalysed by beta-glucoside PTS system EIICBA component: PQV94_02045.
  UDP-glucose <=> D-Glucose 1-phosphate. UTP + D-Glucose 1-phosphate <=> Diphosphate + UDP-glucose (R00289, EC 2.7.7.9). Catalysed by UTP--glucose-1-phosphate uridylyltransferase: galU (PQV94_02885), galU (PQV94_11025).
  alpha,alpha'-Trehalose 6-phosphate <=> alpha,alpha-Trehalose. alpha,alpha'-Trehalose 6-phosphate + H2O <=> alpha,alpha-Trehalose + Orthophosphate (R02778, EC 3.1.3.12). Catalysed by trehalose 6-phosphate phosphatase: otsB (PQV94_09140).
  Enzyme N6-(dihydrolipoyl)lysine + NAD+ <=> Enzyme N6-(lipoyl)lysine + NADH + H+ (R07618, EC 1.8.1.4). Catalysed by dihydrolipoyl dehydrogenase: lpdA.

Modules complete in this genome
  Cysteine biosynthesis, serine => cysteine (M00021)
  Shikimate pathway, phosphoenolpyruvate + erythrose-4P => chorismate (M00022)
  Histidine biosynthesis, PRPP => histidine (M00026)
  Glyoxylate cycle (M00012)
  C5 isoprenoid biosynthesis, mevalonate pathway (M00095)
  C5 isoprenoid biosynthesis, non-mevalonate pathway (M00096)
  Leucine biosynthesis, 2-oxoisovalerate => 2-oxoisocaproate (M00432)
  dTDP-L-Rha biosynthesis, Glc-1P => dTDP-L-Rha (M00793)
  Ornithine-ammonia cycle (M00978)
